Lactobacillus fermentum strain 39 (Tjmoutinho/Lactobacillus): Pantothenate and CoA biosynthesis
Organism: Limosilactobacillus fermentum
13 reactions and 8 genes.
The model file names no subsystems; reactions are grouped by the subsystem or pathway that their identifiers have in BiGG, VMH, KEGG or MetaCyc, so a group may be only a fragment of its pathway.

reaction | equation | compartment | EC | gene rule | PMID
rxn12510_c: ATP:pantothenate 4'-phosphotransferase | ATP + PAN ⇌ ADP + H+ + 4-phosphopantothenate | cytosol | 2.7.1.33 | 1613__SBML_DOT-SBML_DOT__peg_._1010 or 1613__SBML_DOT-SBML_DOT__peg_._1010 | -
rxn09177_c: (R)-4'-Phosphopantothenate:L-cysteine ligase | CTP + L-Cysteine + 4-phosphopantothenate → PPi + CMP + 2 H+ + (R)-4'-Phosphopantothenoyl-L-cysteine | cytosol | 6.3.2.5 | 1613__SBML_DOT-SBML_DOT__peg_._1644 | -
rxn03047_c: ATP:pantothenate 4'-phosphotransferase | ATP + N-Pantothenoylcysteine ⇌ ADP + H+ + (R)-4'-Phosphopantothenoyl-L-cysteine | cytosol | 2.7.1.33 | 1613__SBML_DOT-SBML_DOT__peg_._1010 | -
rxn02341_c: N-[(R)-4'-Phosphopantothenoyl]-L-cysteine carboxy-lyase | H+ + (R)-4'-Phosphopantothenoyl-L-cysteine → CO2 + Phosphopantetheine | cytosol | 4.1.1.36 | 1613__SBML_DOT-SBML_DOT__peg_._1644 and 1613__SBML_DOT-SBML_DOT__peg_._1644 | -
rxn02175_c: ATP:pantetheine-4'-phosphate adenylyltransferase | ATP + Phosphopantetheine ⇌ PPi + Dephospho-CoA | cytosol | 2.7.7.3 | 1613__SBML_DOT-SBML_DOT__peg_._531 | -
rxn00100_c: ATP:dephospho-CoA 3'-phosphotransferase | ATP + Dephospho-CoA → ADP + CoA + H+ | cytosol | 2.7.1.24 | 1613__SBML_DOT-SBML_DOT__peg_._1580 | -
rxn02128_c: ATP:pantothenate 4'-phosphotransferase | ATP + Pantetheine ⇌ ADP + H+ + Phosphopantetheine | cytosol | 2.7.1.33, 2.7.1.34 | 1613__SBML_DOT-SBML_DOT__peg_._1010 | -
rxn06022_c: [Acyl-carrier-protein] 4'-pantetheine-phosphohydrolase | 2 H+ + Phosphopantetheine + apo-ACP → H2O + ACP | cytosol | 3.1.4.14 | - | -
rxn12512_c: (R)-4'-Phosphopantothenate:L-cysteine ligase | ATP + L-Cysteine + 4-phosphopantothenate → PPi + AMP + 2 H+ + (R)-4'-Phosphopantothenoyl-L-cysteine | cytosol | 6.3.2.5, 6.3.2.51 | 1613__SBML_DOT-SBML_DOT__peg_._1644 | -
rxn01790_c: (R)-Pantoate:NADP+ 2-oxidoreductase | NADP + Pantoate ⇌ NADPH + H+ + 2-Dehydropantoate | cytosol | 1.1.1.169 | (1613__SBML_DOT-SBML_DOT__peg_._710 or 1613__SBML_DOT-SBML_DOT__peg_._965) or (1613__SBML_DOT-SBML_DOT__peg_._710 or 1613__SBML_DOT-SBML_DOT__peg_._965) | -
rxn00912_c: 5,10-Methylenetetrahydrofolate:3-methyl-2-oxobutanoate hydroxymethyltransferase | H2O + 3-Methyl-2-oxobutanoate + 5-10-Methylenetetrahydrofolate ⇌ Tetrahydrofolate + 2-Dehydropantoate | cytosol | 2.1.2.11 | 1613__SBML_DOT-SBML_DOT__peg_._1211 | -
rxn02186_c: 2,3-Dihydroxy-3-methylbutanoate:NADP+ oxidoreductase (isomerizing) | NADPH + H+ + ALCTT → NADP + 2,3-Dihydroxy-isovalerate | cytosol | 1.1.1.86 | - | -
rxn00898_c: 2,3-Dihydroxy-3-methylbutanoate hydro-lyase | 2,3-Dihydroxy-isovalerate → H2O + 3-Methyl-2-oxobutanoate | cytosol | 4.2.1.9 | 1613__SBML_DOT-SBML_DOT__peg_._771 | -

Genes: 1613__SBML_DOT-SBML_DOT__peg_._1644, 1613__SBML_DOT-SBML_DOT__peg_._771, 1613__SBML_DOT-SBML_DOT__peg_._1580, 1613__SBML_DOT-SBML_DOT__peg_._531, 1613__SBML_DOT-SBML_DOT__peg_._1010, 1613__SBML_DOT-SBML_DOT__peg_._710, 1613__SBML_DOT-SBML_DOT__peg_._965, 1613__SBML_DOT-SBML_DOT__peg_._1211